Phenylalanine metabolism in Megamonas hypermegale ART12/1
Subsystem of AGORA 1.03 Megamonas hypermegale ART12/1, a genome-scale metabolic model of Megamonas hypermegale ART12/1. It holds 11 reactions and 17 genes.

1. 3-deoxy-D-arabino-heptulosonate 7-phosphate synthetase, EC 2.5.1.54
   D-Erythrose 4-phosphate + H2O + Phosphoenolpyruvate -> 2-Dehydro-3-deoxy-D-arabino-heptonate 7-phosphate + phosphate  (cytosol)
   Genes: (657316.3.peg.1554 and 657316.3.peg.1555) or 657316.3.peg.1854

2. 3-dehydroquinate synthase, EC 4.2.3.4
   2-Dehydro-3-deoxy-D-arabino-heptonate 7-phosphate -> 3-Dehydroquinate + phosphate  (cytosol)
   Genes: 657316.3.peg.2280

3. 3-dehydroquinate dehydratase, irreversible, EC 4.2.1.10
   3-Dehydroquinate -> 3-Dehydroshikimate + H2O  (cytosol)
   Genes: 657316.3.peg.752

4. shikimate dehydrogenase, EC 1.1.1.25, 1.1.1.282
   3-Dehydroshikimate + H+ + NADPH <-> NADP+ + Shikimate  (cytosol)
   Genes: 657316.3.peg.1501 and 657316.3.peg.1502

5. shikimate kinase, EC 2.7.1.71
   ATP + Shikimate -> ADP + H+ + Shikimate 5-phosphate  (cytosol)
   Genes: 657316.3.peg.2282

6. 3-phosphoshikimate 1-carboxyvinyltransferase, EC 2.5.1.19
   Phosphoenolpyruvate + Shikimate 5-phosphate <-> 5-O-(1-Carboxyvinyl)-3-phosphoshikimate + phosphate  (cytosol)
   Genes: 657316.3.peg.2257

7. chorismate synthase, EC 4.2.3.5
   5-O-(1-Carboxyvinyl)-3-phosphoshikimate -> chorismate + phosphate  (cytosol)
   Genes: 657316.3.peg.2283 and 657316.3.peg.2284

8. chorismate mutase, EC 5.4.99.5
   chorismate -> Prephenate  (cytosol)
   Genes: 657316.3.peg.1852

9. L-arogenate:2-oxoglutarate aminotransferase
   L-Arogenate + Oxaloacetate <-> L-aspartate(1-) + Prephenate  (cytosol)
   Genes: (657316.3.peg.2150 and 657316.3.peg.2151) or 657316.3.peg.487

10. prephenate dehydratase, EC 4.2.1.51, 4.2.1.91
   H+ + Prephenate -> CO2 + H2O + keto-phenylpyruvate  (cytosol)
   Genes: 657316.3.peg.1856

11. Phenylalanine Transaminase, EC 2.6.1.1, 2.6.1.5, 2.6.1.57
   2-Oxoglutarate + L-phenylalanine <-> L-glutamate(1-) + keto-phenylpyruvate  (cytosol)
   Genes: 657316.3.peg.1367

Genes: 657316.3.peg.1852, 657316.3.peg.2283, 657316.3.peg.2284, 657316.3.peg.1554, 657316.3.peg.1555, 657316.3.peg.1854, 657316.3.peg.2280, 657316.3.peg.752, 657316.3.peg.2150, 657316.3.peg.2151, 657316.3.peg.487, 657316.3.peg.1367, 657316.3.peg.1856, 657316.3.peg.2257, 657316.3.peg.1501, 657316.3.peg.1502, 657316.3.peg.2282